Nucleotide salvage pathway in Salmonella enterica subsp enterica serovar Agona str 13 E 05
Subsystem of AGORA2 Salmonella enterica subsp enterica serovar Agona str 13 E 05, a genome-scale metabolic model of Salmonella enterica subsp enterica serovar Agona str 13 E 05, version 2.01. It holds 4 reactions and 6 genes.

reaction | equation | compartment | EC | gene rule | PMID
ADPT: Adenine Phosphoribosyltransferase | Adenine + 5-Phospho-alpha-D-ribose 1-diphosphate => AMP + Diphosphate | cytosol | 2.4.2.7, 2.4.2.8 | WP_000127350.1 or SA13_RS09405 | -
GUAPRT: Guanine Phosphoribosyltransferase | Guanine + 5-Phospho-alpha-D-ribose 1-diphosphate => GMP + Diphosphate | cytosol | 2.4.2.22, 2.4.2.7, 2.4.2.8 | SA13_RS26815 or SA13_RS21565 | -
HXPRT: Hypoxanthine Phosphoribosyltransferase (Hypoxanthine) | Hypoxanthine + 5-Phospho-alpha-D-ribose 1-diphosphate => IMP + Diphosphate | cytosol | 2.4.2.8 | SA13_RS26815 | -
UPPRT: uracil phosphoribosyltransferase | 5-Phospho-alpha-D-ribose 1-diphosphate + uracil => Diphosphate + UMP | cytosol | 2.4.2.9 | unknown gene and (WP_000706208.1 or SA13_RS16075) | -

Genes: WP_000127350.1, SA13_RS09405, SA13_RS26815, SA13_RS21565, WP_000706208.1, SA13_RS16075